Pathway: Nitrogen cycle - Seonamhaeicola sp. S2-3
KEGG pathway seon01310
Organism: Seonamhaeicola sp. S2-3 (Prokaryotes > Bacteria > Bacteroidota > Seonamhaeicola)
Derived from the reference map by orthology, which does not show that the pathway is active here.
Class: Pathway map

## Assimilatory nitrate reduction, nitrate => ammonia (module M00531, partly present)
Step 1: Nitrate => Nitrite. Nitrite + H2O + 2 Oxidized ferredoxin <=> Nitrate + 2 Reduced ferredoxin (R00791, EC 1.7.7.2). Catalysed by ferredoxin-nitrate reductase: BWZ22_16010.
Step 2: Nitrite => Ammonia. Ammonia + 3 NAD+ + 2 H2O <=> Nitrite + 3 NADH + 3 H+ (R00787, EC 1.7.1.15). Catalysed by nitrite reductase (NADH) large subunit: BWZ22_16045; nitrite reductase (NADH) small subunit: BWZ22_16040.

## Further reactions
* Nitrous oxide => Nitrogen. Nitrogen + 2 Ferricytochrome c + H2O <=> Nitrous oxide + 2 Ferrocytochrome c + 2 H+ (R02804, EC 1.7.2.4). Catalysed by nitrous-oxide reductase: BWZ22_05530.
* Nitrite => Ammonia. Ammonia + 2 H2O + 6 Ferricytochrome c <=> Nitrite + 6 Ferrocytochrome c + 6 H+ (R05712, EC 1.7.2.2). Catalysed by nitrite reductase (cytochrome c-552): BWZ22_00995; cytochrome c nitrite reductase small subunit: BWZ22_00990.
